# Metabolic pathways - Cellulomonas sp. NTE-D12 (part 4 of 4)
KEGG pathway celn01100
Organism: Cellulomonas sp. NTE-D12 (Prokaryotes > Bacteria > Actinomycetota > Cellulomonas)
Projected from a reference pathway through KEGG orthologs, so not all of it need apply to this organism.
Only part of this genome's gene assignments is listed here.

[Further reactions]
- Tetrahydrofolate <=> 5,10-Methenyltetrahydrofolate. 5'-Phosphoribosylglycinamide + 5,10-Methenyltetrahydrofolate + H2O <=> 5'-Phosphoribosyl-N-formylglycinamide + Tetrahydrofolate (R04326, EC 2.1.2.2). Catalysed by phosphoribosylglycinamide formyltransferase 1: purN.
- Folate <=> Tetrahydrofolate. Tetrahydrofolate + 2 NADP+ <=> Folate + 2 NADPH + 2 H+ (R00940, EC 1.5.1.3). Catalysed by dihydrofolate reductase: folA.
- Dihydrofolate <=> Folate. Dihydrofolate + NADP+ <=> Folate + NADPH + H+ (R02236, EC 1.5.1.3). Catalysed by dihydrofolate reductase: folA.
- Adenosine <=> Adenine. Adenosine + Orthophosphate <=> Adenine + alpha-D-Ribose 1-phosphate (R01561, EC 2.4.2.1). Catalysed by purine-nucleoside phosphorylase: CELD12_09820.
- AMP <=> Adenine. AMP + Diphosphate <=> Adenine + 5-Phospho-alpha-D-ribose 1-diphosphate (R00190, EC 2.4.2.7). Catalysed by adenine phosphoribosyltransferase: apt (CELD12_17960).
- dATP <=> dADP. dATP + Pyruvate <=> dADP + Phosphoenolpyruvate (R01138, EC 2.7.1.40). Catalysed by pyruvate kinase: CELD12_15230.
- dADP <=> dAMP. ATP + dAMP <=> ADP + dADP (R01547, EC 2.7.4.3). Catalysed by adenylate kinase: adk.
- Deoxyadenosine <=> Deoxyinosine. Deoxyadenosine + H2O <=> Deoxyinosine + Ammonia (R02556, EC 3.5.4.4). Catalysed by adenosine deaminase: add2.
- Deoxyadenosine <=> Adenine. Deoxyadenosine + Orthophosphate <=> Adenine + 2-Deoxy-D-ribose 1-phosphate (R02557, EC 2.4.2.1). Catalysed by purine-nucleoside phosphorylase: CELD12_09820.
- 1-(5'-Phosphoribosyl)-5-amino-4-imidazolecarboxamide <=> 5-Amino-4-imidazolecarboxyamide. 1-(5'-Phosphoribosyl)-5-amino-4-imidazolecarboxamide + Diphosphate <=> 5-Amino-4-imidazolecarboxyamide + 5-Phospho-alpha-D-ribose 1-diphosphate (R04378, EC 2.4.2.7). Catalysed by adenine phosphoribosyltransferase: apt.
- Hypoxanthine <=> Deoxyinosine. Deoxyinosine + Orthophosphate <=> Hypoxanthine + 2-Deoxy-D-ribose 1-phosphate (R02748, EC 2.4.2.1). Catalysed by purine-nucleoside phosphorylase: CELD12_09820.
- IMP <=> Hypoxanthine. IMP + Diphosphate <=> Hypoxanthine + 5-Phospho-alpha-D-ribose 1-diphosphate (R01132, EC 2.4.2.8). Catalysed by hypoxanthine phosphoribosyltransferase: CELD12_29880.
- IMP <=> GMP. IMP + Ammonia + NADP+ <=> GMP + NADPH + H+ (R01134, EC 1.7.1.7). Catalysed by GMP reductase: guaB_1 (CELD12_19330).
- Dimethylallyl diphosphate <=> tRNA containing 6-isopentenyladenosine. Dimethylallyl diphosphate + tRNA adenine <=> Diphosphate + tRNA containing 6-isopentenyladenosine (R01122, EC 2.5.1.75). Catalysed by tRNA dimethylallyltransferase: miaA (CELD12_20700).
- alpha-D-Glucose <=> D-Fructose (R00878, EC 5.3.1.5). Catalysed by xylose isomerase: xylA (CELD12_29630).
- D-Fructose 1-phosphate <=> Glycerone phosphate. D-Fructose 1-phosphate <=> Glycerone phosphate + D-Glyceraldehyde (R02568, EC 4.1.2.13). Catalysed by fructose-bisphosphate aldolase, class II: CELD12_04000.
- D-Fructose 1-phosphate <=> D-Fructose 1,6-bisphosphate. ATP + D-Fructose 1-phosphate <=> ADP + D-Fructose 1,6-bisphosphate (R13203, EC 2.7.1.56). Catalysed by 1-phosphofructokinase: fruK (CELD12_26600).
- D-Fructose <=> D-Fructose 1-phosphate. Protein N(pi)-phospho-L-histidine + D-Fructose <=> Protein histidine + D-Fructose 1-phosphate (R03232, EC 2.7.1.202). Catalysed by fructose PTS system EIIA component: fruB (CELD12_26590).
- beta-D-Glucose <=> beta-D-Glucose 6-phosphate. Polyphosphate + beta-D-Glucose <=> Polyphosphate + beta-D-Glucose 6-phosphate (R02187, EC 2.7.1.63). Catalysed by polyphosphate glucokinase: CELD12_14040.
- alpha-D-Glucose <=> Dextrin. Dextrin + H2O <=> D-Glucose + Dextrin (R01791, EC 3.2.1.10). Catalysed by oligo-1,6-glucosidase: agl_1 (CELD12_10670), agl_2 (CELD12_32730).
- alpha-D-Glucose 6-phosphate <=> alpha-D-Glucose. Protein N(pi)-phospho-L-histidine + D-Glucose <=> Protein histidine + alpha-D-Glucose 6-phosphate (R02738, EC 2.7.1.199). Catalysed by sugar PTS system EIIA component: CELD12_06900.
- Cytidine <=> Uridine. Cytidine + H2O <=> Uridine + Ammonia (R01878, EC 3.5.4.5). Catalysed by cytidine deaminase: cdd (CELD12_09760).
- Uracil <=> Pseudouridine 5'-phosphate. Uracil + D-Ribose 5-phosphate <=> Pseudouridine 5'-phosphate + H2O (R01055, EC 4.2.1.70). Catalysed by pseudouridylate synthase: psuG (CELD12_30890).
- dCTP <=> dUTP. dCTP + H2O <=> dUTP + Ammonia (R02325, EC 3.5.4.13). Catalysed by dCTP deaminase: dcd (CELD12_01780).
- dUDP <=> dUMP. ATP + dUMP <=> ADP + dUDP (R02098, EC 2.7.4.9). Catalysed by dTMP kinase: CELD12_30420.
- L-Serine <=> L-Cysteine. L-Serine + Hydrogen sulfide <=> L-Cysteine + H2O (R00891, EC 4.2.1.22). Catalysed by cystathionine beta-synthase: CELD12_08860.
- L-Serine <=> 5,10-Methylenetetrahydromethanopterin. L-Serine + 5,6,7,8-Tetrahydromethanopterin <=> 5,10-Methylenetetrahydromethanopterin + Glycine + H2O (R09099, EC 2.1.2.1). Catalysed by glycine hydroxymethyltransferase: glyA.
- Uroporphyrinogen I <=> Coproporphyrinogen I. Uroporphyrinogen I <=> Coproporphyrinogen I + 4 CO2 (R04972, EC 4.1.1.37). Catalysed by uroporphyrinogen decarboxylase: hemE.
- Heme <=> Heme O. Heme + H2O + trans,trans-Farnesyl diphosphate <=> Heme O + Diphosphate (R07411, EC 2.5.1.141). Catalysed by heme o synthase: ctaB (CELD12_16500).
- Hydroxyproline <=> L-1-Pyrroline-3-hydroxy-5-carboxylate. Hydroxyproline + NAD+ <=> L-1-Pyrroline-3-hydroxy-5-carboxylate + NADH + H+ (R03291, EC 1.5.1.2). Catalysed by pyrroline-5-carboxylate reductase: proC.
- Hydroxyproline <=> L-1-Pyrroline-3-hydroxy-5-carboxylate. Hydroxyproline + NADP+ <=> L-1-Pyrroline-3-hydroxy-5-carboxylate + NADPH + H+ (R03293, EC 1.5.1.2). Catalysed by pyrroline-5-carboxylate reductase: proC.
- UMP <=> Uracil. UMP + Diphosphate <=> Uracil + 5-Phospho-alpha-D-ribose 1-diphosphate (R00966, EC 2.4.2.9). Catalysed by uracil phosphoribosyltransferase: upp (CELD12_02360); pyrimidine operon attenuation protein / uracil phosphoribosyltransferase: pyrR (CELD12_18370).
- Thiamin diphosphate <=> Thiamin monophosphate. Thiamin diphosphate + H2O <=> Thiamin monophosphate + Orthophosphate (R00615, EC 3.6.1.-). Catalysed by ribosome biogenesis GTPase / thiamine phosphate phosphatase: rsgA_1, rsgA_2.
- Thiamin diphosphate <=> Thiamin triphosphate. Thiamin diphosphate + ADP <=> Thiamin triphosphate + AMP (R11319, EC 2.7.4.3). Catalysed by adenylate kinase: adk.
- Inositol 1-phosphate <=> myo-Inositol. Inositol 1-phosphate + H2O <=> myo-Inositol + Orthophosphate (R01185, EC 3.1.3.25). Catalysed by myo-inositol-1(or 4)-monophosphatase: suhB.
- myo-Inositol <=> 2,4,6/3,5-Pentahydroxycyclohexanone. myo-Inositol + NAD+ <=> 2,4,6/3,5-Pentahydroxycyclohexanone + NADH + H+ (R01183, EC 1.1.1.18). Catalysed by myo-inositol 2-dehydrogenase / D-chiro-inositol 1-dehydrogenase: CELD12_06340.
- 3D-3,5/4-Trihydroxycyclohexane-1,2-dione <=> 5-Deoxy-D-glucuronate. 3D-3,5/4-Trihydroxycyclohexane-1,2-dione + H2O <=> 5-Deoxy-D-glucuronate (R08603, EC 3.7.1.22). Catalysed by 3D-(3,5/4)-trihydroxycyclohexane-1,2-dione acylhydrolase (decyclizing): CELD12_06310.
- 1-Phosphatidyl-D-myo-inositol <=> Phosphatidyl-myo-inositol monomannoside. GDP-D-mannose + 1-Phosphatidyl-D-myo-inositol <=> GDP + Phosphatidyl-myo-inositol monomannoside (R12038, EC 2.4.1.345). Catalysed by phosphatidyl-myo-inositol alpha-mannosyltransferase: CELD12_17830.
- 2-Polyprenyl-6-methoxy-1,4-benzoquinone <=> 2-Polyprenyl-3-methyl-6-methoxy-1,4-benzoquinone. 2-Polyprenyl-6-methoxy-1,4-benzoquinone + S-Adenosyl-L-methionine <=> 2-Polyprenyl-3-methyl-6-methoxy-1,4-benzoquinone + S-Adenosyl-L-homocysteine (R08774). Catalysed by demethylmenaquinone methyltransferase / 2-methoxy-6-polyprenyl-1,4-benzoquinol methylase: menG.
- Links Ubiquinol and Ubiquinone. 2 Ubiquinol + Oxygen + 4 H+ <=> 2 Ubiquinone + 2 H2O + 4 H+ (R11325, EC 7.1.1.7). Catalysed by cytochrome bd ubiquinol oxidase subunit II: cydB (CELD12_22450).
- meso-2,6-Diaminoheptanedioate <=> UDP-N-acetylmuramoyl-L-alanyl-gamma-D-glutamyl-meso-2,6-diaminopimelate. ATP + UDP-N-acetylmuramoyl-L-alanyl-D-glutamate + meso-2,6-Diaminoheptanedioate <=> ADP + Orthophosphate + UDP-N-acetylmuramoyl-L-alanyl-gamma-D-glutamyl-meso-2,6-diaminopimelate (R02788, EC 6.3.2.13). Catalysed by UDP-N-acetylmuramoyl-L-alanyl-D-glutamate--2,6-diaminopimelate ligase: murE (CELD12_20410).
- UDP-N-acetylmuramoyl-L-alanyl-gamma-D-glutamyl-meso-2,6-diaminopimelate <=> UDP-N-acetylmuramoyl-L-alanyl-D-glutamyl-6-carboxy-L-lysyl-D-alanyl-D-alanine. ATP + UDP-N-acetylmuramoyl-L-alanyl-gamma-D-glutamyl-meso-2,6-diaminopimelate + D-Alanyl-D-alanine <=> ADP + Orthophosphate + UDP-N-acetylmuramoyl-L-alanyl-D-glutamyl-6-carboxy-L-lysyl-D-alanyl-D-alanine (R04617, EC 6.3.2.10). Catalysed by UDP-N-acetylmuramoyl-tripeptide--D-alanyl-D-alanine ligase: murF (CELD12_20400).
- UDP-N-acetylmuramoyl-L-alanyl-D-glutamyl-6-carboxy-L-lysyl-D-alanyl-D-alanine <=> Undecaprenyl-diphospho-N-acetylmuramoyl-L-alanyl-D-glutamyl-meso-2,6-diaminopimeloyl-D-alanyl-D-alanine. UDP-N-acetylmuramoyl-L-alanyl-D-glutamyl-6-carboxy-L-lysyl-D-alanyl-D-alanine + di-trans,poly-cis-Undecaprenyl phosphate <=> UMP + Undecaprenyl-diphospho-N-acetylmuramoyl-L-alanyl-D-glutamyl-meso-2,6-diaminopimeloyl-D-alanyl-D-alanine (R05630, EC 2.7.8.13). Catalysed by phospho-N-acetylmuramoyl-pentapeptide-transferase: mraY (CELD12_20390).
- Sucrose <=> D-Glucose + D-Fructose. Sucrose + H2O <=> D-Fructose + D-Glucose (R00801, EC 3.2.1.10, 3.2.1.20). Catalysed by oligo-1,6-glucosidase: agl_1, agl_2; alpha-glucosidase: malZ (CELD12_24240).
- L-Arabinose <=> L-Ribulose (R01761, EC 5.3.1.4). Catalysed by L-arabinose isomerase: araA (CELD12_28150).
- O-Succinyl-L-homoserine <=> L-Homocysteine. O-Succinyl-L-homoserine + Hydrogen sulfide <=> L-Homocysteine + Succinate (R01288, EC 2.5.1.-). Catalysed by O-succinylhomoserine sulfhydrylase: metZ (CELD12_04120).
- L-Formylkynurenine <=> Formylanthranilate. L-Formylkynurenine + H2O <=> Formylanthranilate + L-Alanine (R03936, EC 3.7.1.3). Catalysed by kynureninase: kynU.
- Anthranilate <=> L-Kynurenine. L-Kynurenine + H2O <=> Anthranilate + L-Alanine (R00987, EC 3.7.1.3). Catalysed by kynureninase: kynU.
- Nicotinate <=> Nicotinamide. Nicotinamide + H2O <=> Nicotinate + Ammonia (R01268, EC 3.5.1.19). Catalysed by nicotinamidase/pyrazinamidase: pncA (CELD12_08050).
- Nicotinate D-ribonucleoside <=> Nicotinate. Nicotinate D-ribonucleoside + Orthophosphate <=> Nicotinate + alpha-D-Ribose 1-phosphate + H+ (R02295, EC 2.4.2.1). Catalysed by purine-nucleoside phosphorylase: CELD12_09820.
- NAD+ <=> NADP+. ATP + NAD+ <=> ADP + NADP+ (R00104, EC 2.7.1.23). Catalysed by NAD+ kinase: nadK2 (CELD12_19910).
- NAD+ <=> Nicotinamide. NAD+ + Histone N6-acetyl-L-lysine + H2O <=> Nicotinamide + Histone-L-lysine + O-Acetyl-ADP-ribose + H+ (R10633, EC 2.3.1.286). Catalysed by NAD-dependent protein deacetylase/lipoamidase: cobB2 (CELD12_03790).
- NAD+ <=> Nicotinamide. NAD+ + Protein N6-acetyl-L-lysine + H2O <=> Nicotinamide + Protein lysine + O-Acetyl-ADP-ribose + H+ (R10634, EC 2.3.1.286). Catalysed by NAD-dependent protein deacetylase/lipoamidase: cobB2.
- NAD+ <=> NADP+. NADPH + NAD+ + H+ <=> NADP+ + NADH + H+ (R13176, EC 7.1.1.1). Catalysed by proton-translocating NAD(P)+ transhydrogenase subunit beta: pntB (CELD12_08700).
- dGDP <=> dGTP. dGTP + Pyruvate <=> dGDP + Phosphoenolpyruvate (R01858, EC 2.7.1.40). Catalysed by pyruvate kinase: CELD12_15230.
- dGDP <=> dGMP. ATP + dGMP <=> ADP + dGDP (R02090, EC 2.7.4.8). Catalysed by guanylate kinase: gmk.
- L-Alanine <=> Pyruvate. L-Alanine + NAD+ + H2O <=> Pyruvate + Ammonia + NADH + H+ (R00396, EC 1.4.1.1). Catalysed by alanine dehydrogenase: ald (CELD12_14890).
- L-Alanine <=> D-Alanine (R00401, EC 5.1.1.1). Catalysed by alanine racemase: alr (CELD12_26810).
- 2,3-Dihydroxytoluene <=> 2-Hydroxy-6-keto-2,4-heptadienoate. 2,3-Dihydroxytoluene + Oxygen <=> 2-Hydroxy-6-keto-2,4-heptadienoate (R04089, EC 1.13.11.2). Catalysed by catechol 2,3-dioxygenase: CELD12_13170.
- Indole <=> L-Tryptophan. L-Serine + Indole <=> L-Tryptophan + H2O (R00674, EC 4.2.1.20). Catalysed by tryptophan synthase alpha chain: trpA.
- D-Gluconic acid <=> 6-Phospho-D-gluconate. ATP + D-Gluconic acid <=> ADP + 6-Phospho-D-gluconate (R01737, EC 2.7.1.12). Catalysed by gluconokinase: CELD12_08640.
- Thymine <=> Thymidine. Thymidine + Orthophosphate <=> Thymine + 2-Deoxy-D-ribose 1-phosphate (R01570, EC 2.4.2.4). Catalysed by thymidine phosphorylase: deoA (CELD12_09770).
- Thymidine <=> dTMP. ATP + Thymidine <=> ADP + dTMP (R01567, EC 2.7.1.21). Catalysed by thymidine kinase: tdk (CELD12_19500).
- 3-Oxopimeloyl-CoA <=> Glutaryl-CoA. 3-Oxopimeloyl-CoA + CoA <=> Glutaryl-CoA + Acetyl-CoA (R05586, EC 2.3.1.16). Catalysed by acetyl-CoA acyltransferase: fadA.
- HCO3- <=> CO2. HCO3- + H+ <=> CO2 + H2O (R10092, EC 4.2.1.1). Catalysed by carbonic anhydrase: mtcA2 (CELD12_09110).
- alpha-Maltose 1-phosphate <=> Amylose. alpha-Maltose 1-phosphate + Amylose(n) <=> Orthophosphate + Amylose(n+2) (R09994, EC 2.4.99.16). Catalysed by starch synthase (maltosyl-transferring): glgE (CELD12_10440).
- Maltose <=> D-Glucose. Maltose + H2O <=> 2 D-Glucose (R00028, EC 3.2.1.20). Catalysed by alpha-glucosidase: malZ.
- Maltose <=> D-Glucose. Amylose + n D-Glucose <=> n Maltose (R05196, EC 2.4.1.25). Catalysed by 4-alpha-glucanotransferase: malQ.
- 4a-Hydroxytetrahydrobiopterin <=> Dihydrobiopterin. 4a-Hydroxytetrahydrobiopterin <=> Dihydrobiopterin + H2O (R04734, EC 4.2.1.96). Catalysed by 4a-hydroxytetrahydrobiopterin dehydratase: CELD12_04600.
- Tetrahydrobiopterin <=> 7,8-Dihydrobiopterin. Tetrahydrobiopterin + NADP+ <=> 7,8-Dihydrobiopterin + NADPH + H+ (R11765, EC 1.5.1.3). Catalysed by dihydrofolate reductase: folA.
- Formaldehyde <=> Formate. Formaldehyde + NAD+ + H2O <=> Formate + NADH + H+ (R00604, EC 1.2.1.46). Catalysed by glutathione-independent formaldehyde dehydrogenase: fdh (CELD12_32050).
- Propanoate <=> Propanoyl-CoA. ATP + Propanoate + CoA <=> AMP + Diphosphate + Propanoyl-CoA (R00925, EC 6.2.1.1). Catalysed by acetyl-CoA synthetase: CELD12_07520.
- Propanoate <=> Propanoyl-CoA. Acetyl-CoA + Propanoate <=> Acetate + Propanoyl-CoA (R00928, EC 2.8.3.1). Catalysed by propionate CoA-transferase: CELD12_01690.
- Propanoate <=> Propanoyl phosphate. ATP + Propanoate <=> ADP + Propanoyl phosphate (R01353, EC 2.7.2.1). Catalysed by acetate kinase: ackA.
- D-Tagatose 6-phosphate <=> D-Tagatose 1,6-bisphosphate. D-Tagatose 6-phosphate + ATP <=> D-Tagatose 1,6-bisphosphate + ADP (R03236, EC 2.7.1.11). Catalysed by ATP-dependent phosphofructokinase / diphosphate-dependent phosphofructokinase: pfkA, pfk.
- myo-Inositol 4-phosphate <=> myo-Inositol. myo-Inositol 4-phosphate + H2O <=> myo-Inositol + Orthophosphate (R01186, EC 3.1.3.25). Catalysed by myo-inositol-1(or 4)-monophosphatase: suhB.
- Glycerone <=> Glycerone phosphate. Phosphoenolpyruvate + Glycerone <=> Pyruvate + Glycerone phosphate (R01012, EC 2.7.1.121). Catalysed by phosphoenolpyruvate---glycerone phosphotransferase subunit DhaK: dhaK (CELD12_21520); phosphoenolpyruvate---glycerone phosphotransferase subunit DhaM: dhaM (CELD12_21500).
- Agmatine <=> N-Carbamoylputrescine. Agmatine + H2O <=> N-Carbamoylputrescine + Ammonia (R01416, EC 3.5.3.12). Catalysed by agmatine deiminase: aguA1 (CELD12_03040).
- 3,4-Dihydroxymandelaldehyde <=> 3,4-Dihydroxyphenylethyleneglycol. 3,4-Dihydroxyphenylethyleneglycol + NAD+ <=> 3,4-Dihydroxymandelaldehyde + NADH + H+ (R04880, EC 1.1.1.1). Catalysed by alcohol dehydrogenase: CELD12_24040; acetaldehyde dehydrogenase / alcohol dehydrogenase: adhE.
- D-Galactose <=> D-Tagatose (R13545, EC 5.3.1.4). Catalysed by L-arabinose isomerase: araA.
- Raffinose <=> Sucrose. Raffinose + H2O <=> D-Galactose + Sucrose (R01103, EC 3.2.1.22). Catalysed by alpha-galactosidase: galA (CELD12_10030).
- Melibiose <=> D-Glucose. Melibiose + H2O <=> D-Galactose + D-Glucose (R01101, EC 3.2.1.22). Catalysed by alpha-galactosidase: galA.
- D-Gal alpha 1->6D-Gal alpha 1->6D-Glucose <=> D-Galactose. D-Gal alpha 1->6D-Gal alpha 1->6D-Glucose + H2O <=> D-Galactose + Melibiose (R05549, EC 3.2.1.22). Catalysed by alpha-galactosidase: galA.
- Raffinose <=> Stachyose. Stachyose + H2O <=> Raffinose + D-Galactose (R03634, EC 3.2.1.22). Catalysed by alpha-galactosidase: galA.
- sn-Glycerol 3-phosphate <=> Glycerone phosphate. sn-Glycerol 3-phosphate + NAD+ <=> Glycerone phosphate + NADH + H+ (R00842, EC 1.1.1.94). Catalysed by glycerol-3-phosphate dehydrogenase (NAD(P)+): gpsA (CELD12_22690).
- sn-Glycerol 3-phosphate <=> Glycerone phosphate. sn-Glycerol 3-phosphate + NADP+ <=> Glycerone phosphate + NADPH + H+ (R00844, EC 1.1.1.94). Catalysed by glycerol-3-phosphate dehydrogenase (NAD(P)+): gpsA.
- sn-Glycerol 3-phosphate <=> Glycerol. ATP + Glycerol <=> ADP + sn-Glycerol 3-phosphate (R00847, EC 2.7.1.30). Catalysed by glycerol kinase: glpK (CELD12_30740).
- 1,2-Diacyl-sn-glycerol <=> Phosphatidate. ATP + 1,2-Diacyl-sn-glycerol <=> ADP + Phosphatidate (R02240, EC 2.7.1.107). Catalysed by diacylglycerol kinase (ATP): CELD12_18670.
- 1,2-Diacyl-sn-glycerol <=> 1,2-Diacyl-3-alpha-D-glucosyl-sn-glycerol. UDP-glucose + 1,2-Diacyl-sn-glycerol <=> UDP + 1,2-Diacyl-3-alpha-D-glucosyl-sn-glycerol (R10850, EC 2.4.1.337). Catalysed by 1,2-diacylglycerol 3-alpha-glucosyltransferase: CELD12_08250.
- Lactosylceramide <=> Globotriaosylceramide. H2O + Globotriaosylceramide <=> D-Galactose + Lactosylceramide (R05961, EC 3.2.1.22). Catalysed by alpha-galactosidase: galA.
- D-Glucose 6-phosphate <=> D-Fructose 6-phosphate (R00771, EC 5.3.1.9). Catalysed by glucose-6-phosphate isomerase: pgi.
- D-Glucose 6-phosphate <=> 1D-myo-Inositol 3-phosphate (R07324, EC 5.5.1.4). Catalysed by myo-inositol-1-phosphate synthase: ino1 (CELD12_00140).
- Cys-Gly <=> Glycine + L-Cysteine. Cys-Gly + H2O <=> L-Cysteine + Glycine (R00899, EC 3.4.11.1, 3.4.11.2). Catalysed by leucyl aminopeptidase: pepA_1 (CELD12_09580), pepA_2 (CELD12_14230); aminopeptidase N: CELD12_12620.
- R-S-Cysteinylglycine <=> S-Substituted L-cysteine. R-S-Cysteinylglycine + H2O <=> S-Substituted L-cysteine + Glycine (R04951, EC 3.4.11.1, 3.4.11.2). Catalysed by leucyl aminopeptidase: pepA_1, pepA_2; aminopeptidase N: CELD12_12620.
- ITP <=> IDP. ATP + IDP <=> ADP + ITP (R00722, EC 2.7.4.6). Catalysed by nucleoside-diphosphate kinase: ndk.
- Ethanol <=> Acetaldehyde. Ethanol + NAD+ <=> Acetaldehyde + NADH + H+ (R00754, EC 1.1.1.1). Catalysed by alcohol dehydrogenase: CELD12_24040; acetaldehyde dehydrogenase / alcohol dehydrogenase: adhE.
- D-Ribose <=> D-Ribose 5-phosphate. ATP + D-Ribose <=> ADP + D-Ribose 5-phosphate (R01051, EC 2.7.1.15). Catalysed by ribokinase: rbsK_1 (CELD12_00920), rbsK_3 (CELD12_17440).
- Butanal <=> Butanoyl-CoA. Butanal + CoA + NAD+ <=> Butanoyl-CoA + NADH + H+ (R01172, EC 1.2.1.10). Catalysed by acetaldehyde dehydrogenase / alcohol dehydrogenase: adhE.
- 1,4-beta-D-Xylan <=> D-Xylose. D-Xylose + 1,4-beta-D-Xylan <=> 1,4-beta-D-Xylan + H2O (R01433, EC 3.2.1.37). Catalysed by xylan 1,4-beta-xylosidase: xylB_2 (CELD12_29750).
- D-Xylose <=> D-Xylulose (R01432, EC 5.3.1.5). Catalysed by xylose isomerase: xylA.
- O-Acetyl-L-homoserine <=> L-Homoserine. Acetyl-CoA + L-Homoserine <=> CoA + O-Acetyl-L-homoserine (R01776, EC 2.3.1.31). Catalysed by homoserine O-acetyltransferase/O-succinyltransferase: metX.
- Nicotinamide-beta-riboside <=> Nicotinamide. Nicotinamide-beta-riboside + Orthophosphate <=> Nicotinamide + alpha-D-Ribose 1-phosphate (R02294, EC 2.4.2.1). Catalysed by purine-nucleoside phosphorylase: CELD12_09820.
- Nicotinamide D-ribonucleotide <=> NAD+. ATP + Nicotinamide D-ribonucleotide <=> Diphosphate + NAD+ (R00137, EC 2.7.7.18). Catalysed by nicotinate-nucleotide adenylyltransferase: nadD.
- Deoxycytidine <=> Deoxyuridine. Deoxycytidine + H2O <=> Deoxyuridine + Ammonia (R02485, EC 3.5.4.5). Catalysed by cytidine deaminase: cdd.
- Deoxyuridine <=> dUMP. ATP + Deoxyuridine <=> ADP + dUMP (R02099, EC 2.7.1.21). Catalysed by thymidine kinase: tdk.
- Deoxyuridine <=> Uracil. Deoxyuridine + Orthophosphate <=> Uracil + 2-Deoxy-D-ribose 1-phosphate (R02484, EC 2.4.2.4, 2.4.2.1). Catalysed by thymidine phosphorylase: deoA; purine-nucleoside phosphorylase: CELD12_09820.
- Mannitol <=> D-Mannitol 1-phosphate. Protein N(pi)-phospho-L-histidine + Mannitol <=> Protein histidine + D-Mannitol 1-phosphate (R02704, EC 2.7.1.197). Catalysed by mannitol PTS system EIICBA or EIICB component: mtlA (CELD12_26630).
- beta-D-Fructose 6-phosphate <=> alpha-D-Glucose 6-phosphate. alpha-D-Glucose 6-phosphate <=> beta-D-Fructose 6-phosphate (R02740, EC 5.3.1.9). Catalysed by glucose-6-phosphate isomerase: pgi.
- 2-Deoxy-D-ribose 5-phosphate <=> D-Glyceraldehyde 3-phosphate. 2-Deoxy-D-ribose 5-phosphate <=> D-Glyceraldehyde 3-phosphate + Acetaldehyde (R01066, EC 4.1.2.4). Catalysed by deoxyribose-phosphate aldolase: deoC (CELD12_09800).
- 2-Deoxy-D-ribose 5-phosphate <=> Deoxyribose. 2-Deoxy-D-ribose 5-phosphate + ADP <=> Deoxyribose + ATP (R02750, EC 2.7.1.15). Catalysed by ribokinase: rbsK_1, rbsK_3.
- 3-Oxoacyl-[acyl-carrier protein] <=> (3R)-3-Hydroxyacyl-[acyl-carrier protein]. (3R)-3-Hydroxyacyl-[acyl-carrier protein] + NADP+ <=> 3-Oxoacyl-[acyl-carrier protein] + NADPH + H+ (R02767, EC 1.1.1.100). Catalysed by 3-oxoacyl-[acyl-carrier protein] reductase: fabG_1.
- UDP-N-acetylmuramoyl-L-alanine <=> UDP-N-acetylmuramoyl-L-alanyl-D-glutamate. ATP + UDP-N-acetylmuramoyl-L-alanine + D-Glutamate <=> ADP + Orthophosphate + UDP-N-acetylmuramoyl-L-alanyl-D-glutamate (R02783, EC 6.3.2.9). Catalysed by UDP-N-acetylmuramoylalanine--D-glutamate ligase: murD (CELD12_20380).
- UDP-N-acetylmuramoyl-L-alanyl-gamma-D-glutamyl-L-lysine <=> UDPMurNAc(oyl-L-Ala-D-gamma-Glu-L-Lys-D-Ala-D-Ala). ATP + UDP-N-acetylmuramoyl-L-alanyl-gamma-D-glutamyl-L-lysine + D-Alanyl-D-alanine <=> ADP + Orthophosphate + UDPMurNAc(oyl-L-Ala-D-gamma-Glu-L-Lys-D-Ala-D-Ala) (R04573, EC 6.3.2.10). Catalysed by UDP-N-acetylmuramoyl-tripeptide--D-alanyl-D-alanine ligase: murF.
- UDPMurNAc(oyl-L-Ala-D-gamma-Glu-L-Lys-D-Ala-D-Ala) <=> MurAc(oyl-L-Ala-D-gamma-Glu-L-Lys-D-Ala-D-Ala)-diphospho-undecaprenol. UDPMurNAc(oyl-L-Ala-D-gamma-Glu-L-Lys-D-Ala-D-Ala) + di-trans,poly-cis-Undecaprenyl phosphate <=> UMP + MurAc(oyl-L-Ala-D-gamma-Glu-L-Lys-D-Ala-D-Ala)-diphospho-undecaprenol (R05629, EC 2.7.8.13). Catalysed by phospho-N-acetylmuramoyl-pentapeptide-transferase: mraY.
- Pantetheine <=> Pantetheine 4'-phosphate. ATP + Pantetheine <=> ADP + Pantetheine 4'-phosphate (R02971, EC 2.7.1.33). Catalysed by type I pantothenate kinase: coaA.
- 3-Mercaptolactate <=> Mercaptopyruvate. 3-Mercaptolactate + NAD+ <=> Mercaptopyruvate + NADH + H+ (R03104, EC 1.1.1.27). Catalysed by L-lactate dehydrogenase: ldh.
- Carbamate <=> Carbamoyl phosphate. ATP + Carbamate <=> ADP + Carbamoyl phosphate (R01395, EC 6.3.5.5). Catalysed by carbamoyl-phosphate synthase large subunit: carB; carbamoyl-phosphate synthase small subunit: carA.
- L-Selenocysteine <=> L-Alanine + Hydrogen selenide. L-Selenocysteine + Reduced acceptor <=> Hydrogen selenide + L-Alanine + Acceptor (R03599, EC 4.4.1.16). Catalysed by cysteine desulfurase / selenocysteine lyase: sufS (CELD12_19740).
- Glutaminyl-tRNA <=> L-Glutamyl-tRNA(Gln). Glutaminyl-tRNA + L-Glutamate + Orthophosphate + ADP <=> L-Glutamyl-tRNA(Gln) + L-Glutamine + ATP + H2O (R03905, EC 6.3.5.7). Catalysed by aspartyl-tRNA(Asn)/glutamyl-tRNA(Gln) amidotransferase subunit A: gatA (CELD12_10560); aspartyl-tRNA(Asn)/glutamyl-tRNA(Gln) amidotransferase subunit B: gatB (CELD12_10570); aspartyl-tRNA(Asn)/glutamyl-tRNA(Gln) amidotransferase subunit C: gatC (CELD12_10550).
- alpha-D-Galactosyl-(1->4)-beta-D-galactosyl-(1->4)-beta-D-glucosyl-(1<->1)-ceramide <=> Lactosylceramide. alpha-D-Galactosyl-(1->4)-beta-D-galactosyl-(1->4)-beta-D-glucosyl-(1<->1)-ceramide + H2O <=> D-Galactose + Lactosylceramide (R03618, EC 3.2.1.22). Catalysed by alpha-galactosidase: galA.
- L-Selenocystathionine <=> Selenohomocysteine. L-Selenocystathionine + H2O <=> Selenohomocysteine + Ammonia + Pyruvate (R04941, EC 4.4.1.13). Catalysed by cysteine-S-conjugate beta-lyase: CELD12_32460.
- L-Selenomethionine <=> Selenomethionyl-tRNA(Met). ATP + L-Selenomethionine + tRNA(Met) <=> AMP + Diphosphate + Selenomethionyl-tRNA(Met) (R04773, EC 6.1.1.10). Catalysed by methionyl-tRNA synthetase: metG (CELD12_08090).
- trans-3-Chloroallyl aldehyde <=> trans-3-Chloro-2-propene-1-ol. trans-3-Chloro-2-propene-1-ol + NAD+ <=> trans-3-Chloroallyl aldehyde + NADH + H+ (R05233, EC 1.1.1.1). Catalysed by alcohol dehydrogenase: CELD12_24040; acetaldehyde dehydrogenase / alcohol dehydrogenase: adhE.
- cis-3-Chloroallyl aldehyde <=> cis-3-Chloro-2-propene-1-ol. cis-3-Chloro-2-propene-1-ol + NAD+ <=> cis-3-Chloroallyl aldehyde + NADH + H+ (R05234, EC 1.1.1.1). Catalysed by alcohol dehydrogenase: CELD12_24040; acetaldehyde dehydrogenase / alcohol dehydrogenase: adhE.
- 4-Chlorocatechol <=> 5-Chloro-2-hydroxymuconic semialdehyde. 4-Chlorocatechol + Oxygen <=> 5-Chloro-2-hydroxymuconic semialdehyde (R05406, EC 1.13.11.2). Catalysed by catechol 2,3-dioxygenase: CELD12_13170.
- L-Allothreonine <=> Glycine. L-Allothreonine <=> Glycine + Acetaldehyde (R06171, EC 4.1.2.48). Catalysed by threonine aldolase: CELD12_18910.
- 1D-chiro-Inositol <=> 1-Keto-D-chiro-inositol. 1D-chiro-Inositol + NAD+ <=> 1-Keto-D-chiro-inositol + NADH + H+ (R09951, EC 1.1.1.369). Catalysed by myo-inositol 2-dehydrogenase / D-chiro-inositol 1-dehydrogenase: CELD12_06340.
- (S)-2-Aminobutanoate <=> 2-Oxobutanoate. (S)-2-Aminobutanoate + 2-Oxoglutarate <=> 2-Oxobutanoate + L-Glutamate (R10991, EC 2.6.1.42). Catalysed by branched-chain amino acid aminotransferase: ilvE.
- Dextran <=> Isomaltose (R11309, EC 3.2.1.11). Catalysed by dextranase: CELD12_32740.
- Isomaltose <=> D-Glucose. Isomaltose + H2O <=> alpha-D-Glucose + D-Glucose (R01718, EC 3.2.1.10). Catalysed by oligo-1,6-glucosidase: agl_1, agl_2.

[Other genes on the map]
- atpB (CELD12_10210): F-type H+-transporting ATPase subunit a [K02108]
- atpF (CELD12_10230): F-type H+-transporting ATPase subunit b [K02109]
- CELD12_10220: ATP synthase subunit c [K02110]
- atpA_1 (CELD12_10250): F-type H+/Na+-transporting ATPase subunit alpha [K02111; EC 7.1.2.2, 7.2.2.1]
- atpD (CELD12_10270): F-type H+/Na+-transporting ATPase subunit beta [K02112; EC 7.1.2.2, 7.2.2.1]
- atpH (CELD12_10240): F-type H+-transporting ATPase subunit delta [K02113]
- atpG (CELD12_10260): F-type H+-transporting ATPase subunit gamma [K02115]
- atpA_2 (CELD12_16690): V/A-type H+/Na+-transporting ATPase subunit A [K02117; EC 7.1.2.2, 7.2.2.1]
- ctaD1 (CELD12_14370): cytochrome c oxidase subunit I [K02274; EC 7.1.1.9]
- CELD12_14360: cytochrome c oxidase subunit II [K02275; EC 7.1.1.9]
- ctaE (CELD12_14440): cytochrome c oxidase subunit III [K02276; EC 7.1.1.9]
- ndh (CELD12_08790): NADH:quinone reductase (non-electrogenic) [K03885; EC 1.6.5.9]
- CELD12_14420: ubiquinol-cytochrome c reductase [K03890; EC 7.1.1.8]
- CELD12_33480: cell division protein FtsI [K05364]
- CELD12_24680: hypothetical protein [K07260; EC 3.4.17.14]
- CELD12_29190: hypothetical protein [K07260; EC 3.4.17.14]
- CELD12_30470: acid phosphatase [K21302; EC 3.1.3.64]
- ctaF (CELD12_14380): cytochrome c oxidase subunit IV [K27109; EC 7.1.1.9]

[Modules complete in this genome]
- Valine/isoleucine biosynthesis, pyruvate => valine / 2-oxobutanoate => isoleucine (M00019)
- Histidine biosynthesis, PRPP => histidine (M00026)
- Ornithine biosynthesis, glutamate => ornithine (M00028)
- De novo purine biosynthesis, PRPP + glutamine => IMP (M00048)
- Adenine ribonucleotide biosynthesis, IMP => ADP,ATP (M00049)
- Guanine ribonucleotide biosynthesis, IMP => GDP,GTP (M00050)
- Pyrimidine ribonucleotide biosynthesis, UMP => UDP/UTP,CDP/CTP (M00052)
- NADH:quinone oxidoreductase, prokaryotes (M00144)
- Citrate cycle, first carbon oxidation, oxaloacetate => 2-oxoglutarate (M00010)
- Citrate cycle, second carbon oxidation, 2-oxoglutarate => oxaloacetate (M00011)
- Glyoxylate cycle (M00012)
- Glycolysis, core module involving three-carbon compounds (M00002)
- PRPP biosynthesis, ribose-5P => PRPP (M00005)
- Glycolysis (Embden-Meyerhof pathway), glucose => pyruvate (M00001)
- Pentose phosphate pathway, non-oxidative phase, fructose-6P => ribose-5P (M00007)
- Proline biosynthesis, glutamate => proline (M00015)
- Lysine biosynthesis, succinyl-DAP pathway, aspartate => lysine (M00016)
- Coenzyme A biosynthesis, pantothenate => CoA (M00120)
- C5 isoprenoid biosynthesis, non-mevalonate pathway (M00096)
- Cytochrome bc1 complex respiratory unit (M00151)
- Cytochrome c oxidase, prokaryotes (M00155)
- UDP-Glc biosynthesis, Glc => UDP-Glc (M00549)
- Glycine cleavage system (M00621)
- Dissimilatory nitrate reduction, nitrate => ammonia (M00530)
- Isoleucine biosynthesis, threonine => 2-oxobutanoate => isoleucine (M00570)
- F-type ATPase, prokaryotes and chloroplasts (M00157)
- Phosphate acetyltransferase-acetate kinase pathway, acetyl-CoA => acetate (M00579)
- Leucine biosynthesis, 2-oxoisovalerate => 2-oxoisocaproate (M00432)
- CAM (Crassulacean acid metabolism), dark (M00168)
- Pyruvate oxidation, pyruvate => acetyl-CoA (M00307)
- Arginine biosynthesis, ornithine => arginine (M00844)
- dTDP-L-Rha biosynthesis, Glc-1P => dTDP-L-Rha (M00793)
- Lipoic acid biosynthesis, plants and bacteria, octanoyl-ACP => dihydrolipoyl-E2/H (M00881)
- Pyrimidine deoxyribonucleotide biosynthesis, UDP => dTTP (M00938)
- UDP-GlcNAc biosynthesis, prokaryotes, Fru-6P => UDP-GlcNAc (M00909)
- Pyridoxal phosphate biosynthesis, R5P + glyceraldehyde-3P + glutamine => pyridoxal-P (M00916)
- Thiamine salvage pathway, HMP/HET => TMP (M00899)
- UDP-MurNAc biosynthesis, Fru-6P => UDP-MurNAc (M00995)
- Ornithine-ammonia cycle (M00978)
